One subsystem of 1899017.0 (lanl/friendlyNets), a genome-scale metabolic model of Candidatus Melainabacteria bacterium MEL.A1: 13 reactions and 6 genes.
The model file names no subsystems; reactions are grouped by the subsystem or pathway that their identifiers have in BiGG, VMH, KEGG or MetaCyc, so a group may be only a fragment of its pathway.

reaction | equation | compartment | EC | gene rule | PMID
1-Deoxy-D-xylulose-5-phosphate isomeroreductase | 2-C-methyl-D-erythritol4-phosphate + NADP ⇌ NADPH + H+ + 1-deoxy-D-xylulose5-phosphate | cytosol | 1.1.1.267 | AOR38886.1 | -
CTP: 2-C-Methyl-D-erythritol 4-phosphate cytidylyltransferase | CTP + 2-C-methyl-D-erythritol4-phosphate → PPi + 4--cytidine5-diphospho-2-C-methyl-D-erythritol | cytosol | 2.7.7.60 | AOR38469.1 | -
ATP:4-(Cytidine 5'-diphospho)-2-C-methyl-D-erythritol 2-phosphotransferase | 4--cytidine5-diphospho-2-C-methyl-D-erythritol + ATP → ADP + H+ + 2-phospho-4--cytidine5-diphospho-2-C-methyl-D-erythritol | cytosol | 2.7.1.148 | AOR38860.1 | -
2-Phospho-4-(cytidine 5'-diphospho)-2-C-methyl-D-erythritol CMP-lyase (cyclizing) | 2-phospho-4--cytidine5-diphospho-2-C-methyl-D-erythritol ⇌ 2-C-methyl-D-erythritol2-4-cyclodiphosphate + CMP | cytosol | 4.6.1.12 | AOR38824.1 | -
(E)-4-hydroxy-3-methylbut-2-en-1-yl-diphosphate:oxidized ferredoxinoxidoreductase (hydrating) | 2 H+ + 2-C-methyl-D-erythritol2-4-cyclodiphosphate + 2 Reducedferredoxin → H2O + 1-Hydroxy-2-methyl-2-butenyl 4-diphosphate + 2 Oxidizedferredoxin | cytosol | 1.17.7.1 | - | -
dimethyallyl diphosphate:NADP+ oxidoreductase | NADPH + 1-Hydroxy-2-methyl-2-butenyl 4-diphosphate + H+ → NADP + DMAPP + H2O | cytosol | 1.17.1.2 | AOR39410.1 | -
Dimethylallyl-diphosphate:isopentenyl-diphosphate | Isopentenyldiphosphate + DMAPP → PPi + H+ + Geranyldiphosphate | cytosol | 2.5.1.1 | - | -
Geranyl-diphosphate:isopentenyl-diphosphate geranyltrans-transferase | Geranyldiphosphate + Isopentenyldiphosphate → PPi + H+ + Farnesyldiphosphate | cytosol | 2.5.1.10 | AOR38311.1 | -
(2E,6E)-farnesyl-diphosphate:isopentenyl-diphosphate farnesyltranstransferase (adding 4 isopentenyl units) | 4 Isopentenyldiphosphate + Farnesyldiphosphate → 4 PPi + 4 H+ + all-trans-Heptaprenyl diphosphate | cytosol | 2.5.1.30 | - | -
1-hydroxy-2-methyl-2-(E)-butenyl 4-diphosphate reductase (dmpp) | NADH + H+ + 1-Hydroxy-2-methyl-2-butenyl 4-diphosphate → H2O + NAD + DMAPP | cytosol | 1.17.1.2 | AOR39410.1 | -
isopentenyl-diphosphate:NAD+ oxidoreductase | NADH + H+ + 1-Hydroxy-2-methyl-2-butenyl 4-diphosphate → H2O + NAD + Isopentenyldiphosphate | cytosol | 1.17.1.2 | AOR39410.1 | -
(2E,6E)-farnesyl-diphosphate:isopentenyl-diphosphate cistransferase (adding 8 isopentenyl units) | 7 Isopentenyldiphosphate + trans,trans,cis-Geranylgeranyl diphosphate → 7 PPi + 7 H+ + Bactoprenyl diphosphate | cytosol | 2.5.1.31 | - | -
isopentenyl-diphosphate:NAD(P)+ oxidoreductase | NADPH + H+ + 1-Hydroxy-2-methyl-2-butenyl 4-diphosphate → H2O + NADP + Isopentenyldiphosphate | cytosol | 1.17.1.2 | AOR39410.1 | -

Genes: AOR39410.1, AOR38886.1, AOR38824.1, AOR38860.1, AOR38469.1, AOR38311.1

Subsystem: Terpenoid backbone biosynthesis